Mismatch repair - Campylobacter coli 15-537360
KEGG pathway ccq03430
Organism: Campylobacter coli 15-537360 (Prokaryotes > Bacteria > Campylobacterota > Campylobacter)
The steps and any description are KEGG's general ones. This genome's genes are matched to them by orthology.
Class: Genetic Information Processing > Replication and repair

[Genes]
- N149_0988: endonuclease MutS2 [K07456]
- N149_0718: AAA family ATPase [K03657; EC 5.6.2.4]
- N149_1045: AAA family ATPase [K03657; EC 5.6.2.4]
- N149_0324: exodeoxyribonuclease VII large subunit [K03601; EC 3.1.11.6]
- xseB (N149_0995): exodeoxyribonuclease VII small subunit [K03602; EC 3.1.11.6]
- recJ (N149_0027): single-stranded-DNA-specific exonuclease RecJ [K07462; EC 3.1.-.-]
- ssb (N149_02040): single-stranded DNA-binding protein [K03111]
- N149_1012: single-stranded DNA-binding protein [K03111]
- dnaE (N149_0672): DNA polymerase III subunit alpha [K02337; EC 2.7.7.7]
- N149_0002: DNA polymerase III subunit beta [K02338; EC 2.7.7.7]
- N149_1102: DNA polymerase III subunit gamma/tau [K02343; EC 2.7.7.7]
- N149_0600: hypothetical protein [K02340; EC 2.7.7.7]
- N149_1228: DNA polymerase III subunit delta' [K02341; EC 2.7.7.7]
- N149_0449: 3'-5' exonuclease [K02342; EC 2.7.7.7]
- ligA (N149_1226): NAD-dependent DNA ligase LigA [K01972; EC 6.5.1.2]
